# Microbial metabolism in diverse environments - Pseudomonas chlororaphis PA23 (part 1 of 3)
KEGG pathway pch01120
Organism: Pseudomonas chlororaphis PA23 (Prokaryotes > Bacteria > other Gammaproteobacteria > Pseudomonas)
Derived from the reference map by orthology, which does not show that the pathway is active here.
Class: Pathway map

## Pentose phosphate pathway (Pentose phosphate cycle) (module M00004, complete in this genome)
1) beta-D-Glucose 6-phosphate <=> D-Glucono-1,5-lactone 6-phosphate. beta-D-Glucose 6-phosphate + NADP+ <=> D-Glucono-1,5-lactone 6-phosphate + NADPH + H+ (R02736, EC 1.1.1.363, 1.1.1.49). Catalysed by glucose-6-phosphate 1-dehydrogenase: EY04_13860, EY04_23370. Alternatively: beta-D-Glucose 6-phosphate + NAD+ <=> D-Glucono-1,5-lactone 6-phosphate + NADH + H+ (R10907, EC 1.1.1.363). Catalysed by glucose-6-phosphate 1-dehydrogenase: EY04_13860, EY04_23370.
2) D-Glucono-1,5-lactone 6-phosphate <=> 6-Phospho-D-gluconate. D-Glucono-1,5-lactone 6-phosphate + H2O <=> 6-Phospho-D-gluconate (R02035, EC 3.1.1.31). Catalysed by 6-phosphogluconolactonase: EY04_23365; 6-phosphogluconolactonase: EY04_13110.
3) 6-Phospho-D-gluconate <=> D-Ribulose 5-phosphate. 6-Phospho-D-gluconate + NADP+ <=> D-Ribulose 5-phosphate + CO2 + NADPH + H+ (R01528, EC 1.1.1.44). Catalysed by 6-phosphogluconate dehydrogenase: EY04_13855. Alternatively: 6-Phospho-D-gluconate + NAD+ <=> D-Ribulose 5-phosphate + CO2 + NADH + H+ (R10221, EC 1.1.1.343). Catalysed by 6-phosphogluconate dehydrogenase: EY04_13855.
4) D-Ribulose 5-phosphate <=> D-Xylulose 5-phosphate (R01529, EC 5.1.3.1). Catalysed by ribulose-phosphate 3-epimerase: EY04_32420.
5) From the product of step 3: D-Ribulose 5-phosphate <=> D-Ribose 5-phosphate. D-Ribose 5-phosphate <=> D-Ribulose 5-phosphate (R01056, EC 5.3.1.6). Catalysed by ribose 5-phosphate isomerase A: EY04_31135; ribose 5-phosphate isomerase B: EY04_18710.
6) D-Ribose 5-phosphate + D-Xylulose 5-phosphate <=> Sedoheptulose 7-phosphate + D-Glyceraldehyde 3-phosphate. Sedoheptulose 7-phosphate + D-Glyceraldehyde 3-phosphate <=> D-Ribose 5-phosphate + D-Xylulose 5-phosphate (R01641, EC 2.2.1.1). Catalysed by transketolase: EY04_31695.
7) Sedoheptulose 7-phosphate + D-Glyceraldehyde 3-phosphate <=> D-Erythrose 4-phosphate + D-Fructose 6-phosphate (R08575, EC 2.2.1.2). Catalysed by transaldolase: EY04_09515.
8) D-Erythrose 4-phosphate + D-Xylulose 5-phosphate <=> D-Fructose 6-phosphate + D-Glyceraldehyde 3-phosphate. D-Fructose 6-phosphate + D-Glyceraldehyde 3-phosphate <=> D-Erythrose 4-phosphate + D-Xylulose 5-phosphate (R01067, EC 2.2.1.1). Catalysed by transketolase: EY04_31695.
9) D-Fructose 6-phosphate <=> alpha-D-Glucose 6-phosphate. alpha-D-Glucose 6-phosphate <=> D-Fructose 6-phosphate (R13199, EC 5.3.1.9). Catalysed by glucose-6-phosphate isomerase: EY04_26755.
10) alpha-D-Glucose 6-phosphate <=> beta-D-Glucose 6-phosphate (R02739, EC 5.1.3.15, 5.3.1.9). Catalysed by glucose-6-phosphate 1-epimerase: EY04_30015; glucose-6-phosphate isomerase: EY04_26755.

## Lysine degradation, bacteria, L-lysine => glutarate => succinate/acetyl-CoA (module M00957, complete in this genome)
1) L-Lysine <=> 5-Aminopentanamide. L-Lysine + Oxygen <=> 5-Aminopentanamide + CO2 + H2O (R00449, EC 1.13.12.2). Catalysed by lysine 2-monooxygenase: EY04_11230, EY04_32245.
2) 5-Aminopentanamide <=> 5-Aminopentanoate. 5-Aminopentanamide + H2O <=> 5-Aminopentanoate + Ammonia (R02273, EC 3.5.1.30). Catalysed by 5-aminopentanamidase: EY04_32240.
3) 5-Aminopentanoate <=> 5-Oxopentanoate. 5-Aminopentanoate + 2-Oxoglutarate <=> 5-Oxopentanoate + L-Glutamate (R02274, EC 2.6.1.48). Catalysed by 4-aminobutyrate aminotransferase / (S)-3-amino-2-methylpropionate transaminase / 5-aminovalerate transaminase: EY04_15845, EY04_24895; 5-aminovalerate/4-aminobutyrate aminotransferase: EY04_00415.
4) 5-Oxopentanoate <=> Glutarate. 5-Oxopentanoate + NAD+ + H2O <=> Glutarate + NADH + H+ (R02401, EC 1.2.1.20). Catalysed by succinate-semialdehyde dehydrogenase / glutarate-semialdehyde dehydrogenase: gabD (EY04_00410), gabD (EY04_15860).
5) Glutarate + 2-Oxoglutarate <=> (S)-2-Hydroxyglutarate + Succinate. Reaction R12216. No gene is listed for this step.
6) (S)-2-Hydroxyglutarate <=> 2-Oxoglutarate. (S)-2-Hydroxyglutarate + Quinone <=> 2-Oxoglutarate + Hydroquinone (R12217, EC 1.1.5.13). Catalysed by (S)-2-hydroxyglutarate dehydrogenase: EY04_13230.
7) From the product of step 4: Glutarate <=> Glutaryl-CoA. Glutarate + Succinyl-CoA <=> Glutaryl-CoA + Succinate (R13035, EC 2.8.3.-). Catalysed by glutaryl-CoA transferase: EY04_28900.
8) Glutaryl-CoA <=> Crotonoyl-CoA. Glutaryl-CoA + Electron-transferring flavoprotein <=> Crotonoyl-CoA + Reduced electron-transferring flavoprotein + CO2 (R02488, EC 1.3.8.6). Catalysed by glutaryl-CoA dehydrogenase: EY04_28905.
9) Crotonoyl-CoA <=> (S)-3-Hydroxybutanoyl-CoA. (S)-3-Hydroxybutanoyl-CoA <=> Crotonoyl-CoA + H2O (R03026, EC 4.2.1.17). Catalysed by enoyl-CoA hydratase: EY04_13945, EY04_14335; 3-hydroxyacyl-CoA dehydrogenase / enoyl-CoA hydratase / 3-hydroxybutyryl-CoA epimerase: EY04_08805; 3-hydroxyacyl-CoA dehydrogenase / enoyl-CoA hydratase / 3-hydroxybutyryl-CoA epimerase / enoyl-CoA isomerase: fadB (EY04_09350).
10) (S)-3-Hydroxybutanoyl-CoA <=> Acetoacetyl-CoA. (S)-3-Hydroxybutanoyl-CoA + NAD+ <=> Acetoacetyl-CoA + NADH + H+ (R01975, EC 1.1.1.35). Catalysed by 3-hydroxyacyl-CoA dehydrogenase / enoyl-CoA hydratase / 3-hydroxybutyryl-CoA epimerase: EY04_08805; 3-hydroxyacyl-CoA dehydrogenase / enoyl-CoA hydratase / 3-hydroxybutyryl-CoA epimerase / enoyl-CoA isomerase: fadB.
11) Acetoacetyl-CoA <=> Acetyl-CoA. 2 Acetyl-CoA <=> CoA + Acetoacetyl-CoA (R00238, EC 2.3.1.16, 2.3.1.9). Catalysed by acetyl-CoA C-acetyltransferase: EY04_02845, EY04_08800, EY04_10685, EY04_14325, EY04_16340, EY04_26770; acetyl-CoA acyltransferase: fadA (EY04_09355), EY04_21970.

## Benzoate degradation, benzoate => catechol / methylbenzoate => methylcatechol (module M00551, complete in this genome)
1) Benzoate <=> (1R,6S)-1,6-Dihydroxycyclohexa-2,4-diene-1-carboxylate. Benzoate + NADH + H+ + Oxygen <=> (1R,6S)-1,6-Dihydroxycyclohexa-2,4-diene-1-carboxylate + NAD+ (R05621, EC 1.14.12.10). Catalysed by benzoate/toluate 1,2-dioxygenase subunit alpha: EY04_20410; benzoate/toluate 1,2-dioxygenase subunit beta: EY04_20405; benzoate/toluate 1,2-dioxygenase reductase component: EY04_20400.
2) (1R,6S)-1,6-Dihydroxycyclohexa-2,4-diene-1-carboxylate <=> Catechol. (1R,6S)-1,6-Dihydroxycyclohexa-2,4-diene-1-carboxylate + NAD+ <=> Catechol + NADH + CO2 + H+ (R00813, EC 1.3.1.25). Catalysed by dihydroxycyclohexadiene carboxylate dehydrogenase: benD (EY04_20395).
3) New starting compound: Toluate <=> cis-1,2-Dihydroxy-4-methylcyclohexa-3,5-diene-1-carboxylate. Toluate + Oxygen + NADH + H+ <=> cis-1,2-Dihydroxy-4-methylcyclohexa-3,5-diene-1-carboxylate + NAD+ (R05290, EC 1.14.12.-). Catalysed by benzoate/toluate 1,2-dioxygenase subunit alpha: EY04_20410; benzoate/toluate 1,2-dioxygenase subunit beta: EY04_20405; benzoate/toluate 1,2-dioxygenase reductase component: EY04_20400.
4) cis-1,2-Dihydroxy-4-methylcyclohexa-3,5-diene-1-carboxylate <=> 4-Methylcatechol. cis-1,2-Dihydroxy-4-methylcyclohexa-3,5-diene-1-carboxylate + NAD+ <=> 4-Methylcatechol + CO2 + NADH + H+ (R05292, EC 1.3.1.67). Catalysed by dihydroxycyclohexadiene carboxylate dehydrogenase: benD.
5) New starting compound: o-Toluate <=> 1,2-Dihydroxy-6-methylcyclohexa-3,5-dienecarboxylate. o-Toluate + Oxygen + NADH + H+ <=> 1,2-Dihydroxy-6-methylcyclohexa-3,5-dienecarboxylate + NAD+ (R05428, EC 1.14.12.-). Catalysed by benzoate/toluate 1,2-dioxygenase subunit alpha: EY04_20410; benzoate/toluate 1,2-dioxygenase subunit beta: EY04_20405; benzoate/toluate 1,2-dioxygenase reductase component: EY04_20400.
6) 1,2-Dihydroxy-6-methylcyclohexa-3,5-dienecarboxylate <=> 2,3-Dihydroxytoluene. 1,2-Dihydroxy-6-methylcyclohexa-3,5-dienecarboxylate + NAD+ <=> 2,3-Dihydroxytoluene + NADH + CO2 + H+ (R05314, EC 1.3.1.68). Catalysed by dihydroxycyclohexadiene carboxylate dehydrogenase: benD.
7) New starting compound: m-Methylbenzoate <=> 1,6-Dihydroxy-5-methylcyclohexa-2,4-dienecarboxylate. m-Methylbenzoate + NADH + Oxygen + H+ <=> 1,6-Dihydroxy-5-methylcyclohexa-2,4-dienecarboxylate + NAD+ (R05665, EC 1.14.12.-). Catalysed by benzoate/toluate 1,2-dioxygenase subunit alpha: EY04_20410; benzoate/toluate 1,2-dioxygenase subunit beta: EY04_20405; benzoate/toluate 1,2-dioxygenase reductase component: EY04_20400.
8) 1,6-Dihydroxy-5-methylcyclohexa-2,4-dienecarboxylate <=> 2,3-Dihydroxytoluene. 1,6-Dihydroxy-5-methylcyclohexa-2,4-dienecarboxylate + NAD+ <=> 2,3-Dihydroxytoluene + CO2 + NADH + H+ (R05309, EC 1.3.1.-). Catalysed by dihydroxycyclohexadiene carboxylate dehydrogenase: benD.

## Methylcitrate cycle (module M00982, complete in this genome)
1) Oxaloacetate + Propanoyl-CoA <=> 2-Methylcitrate. 2-Methylcitrate + CoA <=> Propanoyl-CoA + Oxaloacetate + H2O (R00931, EC 2.3.3.5). Catalysed by 2-methylcitrate synthase: EY04_08935.
2) 2-Methylcitrate <=> 2-Methyl-trans-aconitate. 2-Methylcitrate <=> 2-Methyl-trans-aconitate + H2O (R11263, EC 4.2.1.117). Catalysed by 2-methylcitrate dehydratase (2-methyl-trans-aconitate forming): EY04_08940.
3) 2-Methyl-trans-aconitate <=> (Z)-But-2-ene-1,2,3-tricarboxylate (R11264, EC 5.3.3.-). Catalysed by 2-methylaconitate isomerase: EY04_08945.
- Alternative to steps 2-3: 2-Methylcitrate <=> (Z)-But-2-ene-1,2,3-tricarboxylate. 2-Methylcitrate <=> (Z)-But-2-ene-1,2,3-tricarboxylate + H2O (R04424, EC 4.2.1.79). Catalysed by 2-methylcitrate dehydratase: prpD (EY04_08950).
4) (Z)-But-2-ene-1,2,3-tricarboxylate <=> (2S,3R)-3-Hydroxybutane-1,2,3-tricarboxylate. (2S,3R)-3-Hydroxybutane-1,2,3-tricarboxylate <=> (Z)-But-2-ene-1,2,3-tricarboxylate + H2O (R04425, EC 4.2.1.99). Catalysed by aconitate hydratase 2 / 2-methylisocitrate dehydratase: EY04_12080; aconitate hydratase A / 2-methylisocitrate dehydratase: EY04_09290.
5) (2S,3R)-3-Hydroxybutane-1,2,3-tricarboxylate <=> Succinate. (2S,3R)-3-Hydroxybutane-1,2,3-tricarboxylate <=> Pyruvate + Succinate (R00409, EC 4.1.3.30). Catalysed by isocitrate/methylisocitrate lyase: EY04_19520; methylisocitrate lyase: prpB (EY04_08930).
6) Succinate <=> Fumarate. Quinone + Succinate <=> Hydroquinone + Fumarate (R02164, EC 1.3.5.1). Catalysed by succinate dehydrogenase flavoprotein subunit: sdhA (EY04_08145); succinate dehydrogenase iron-sulfur subunit: sdhB (EY04_08150); succinate dehydrogenase cytochrome b subunit: EY04_08135; succinate dehydrogenase membrane anchor subunit: EY04_08140.
7) Fumarate <=> (S)-Malate. (S)-Malate <=> Fumarate + H2O (R01082, EC 4.2.1.2). Catalysed by fumarate hydratase, class I: EY04_24475; fumarate hydratase, class II: aspA (EY04_03945), EY04_21960.
8) (S)-Malate <=> Oxaloacetate. (S)-Malate + Quinone <=> Oxaloacetate + Hydroquinone (R00361, EC 1.1.5.4). Catalysed by malate dehydrogenase (quinone): EY04_19345, EY04_26010.

## Homoprotocatechuate degradation, homoprotocatechuate => 2-oxohept-3-enedioate (module M00533, complete in this genome)
1) 3,4-Dihydroxyphenylacetate <=> 2-Hydroxy-5-carboxymethylmuconate semialdehyde. 3,4-Dihydroxyphenylacetate + Oxygen <=> 2-Hydroxy-5-carboxymethylmuconate semialdehyde (R03303, EC 1.13.11.15). Catalysed by 3,4-dihydroxyphenylacetate 2,3-dioxygenase: EY04_16745.
2) 2-Hydroxy-5-carboxymethylmuconate semialdehyde <=> 5-Carboxymethyl-2-hydroxymuconate. 2-Hydroxy-5-carboxymethylmuconate semialdehyde + NAD+ + H2O <=> 5-Carboxymethyl-2-hydroxymuconate + NADH + H+ (R04418, EC 1.2.1.60). Catalysed by 5-carboxymethyl-2-hydroxymuconic-semialdehyde dehydrogenase: EY04_16740.
3) 5-Carboxymethyl-2-hydroxymuconate <=> 5-Carboxy-2-oxohept-3-enedioate (R04379, EC 5.3.3.10). Catalysed by 5-carboxymethyl-2-hydroxymuconate isomerase: EY04_06875, EY04_16750.
4) 5-Carboxy-2-oxohept-3-enedioate <=> 2-Hydroxyhepta-2,4-dienedioate. 5-Carboxy-2-oxohept-3-enedioate <=> 2-Hydroxyhepta-2,4-dienedioate + CO2 (R04380, EC 4.1.1.68). Catalysed by 5-oxopent-3-ene-1,2,5-tricarboxylate decarboxylase / 2-hydroxyhepta-2,4-diene-1,7-dioate isomerase: EY04_16730, EY04_16735.
5) 2-Hydroxyhepta-2,4-dienedioate <=> 2-Oxohept-3-enedioate. 2-Oxohept-3-enedioate <=> 2-Hydroxyhepta-2,4-dienedioate (R04134, EC 5.3.3.-). Catalysed by 5-oxopent-3-ene-1,2,5-tricarboxylate decarboxylase / 2-hydroxyhepta-2,4-diene-1,7-dioate isomerase: EY04_16730, EY04_16735.

## Entner-Doudoroff pathway, glucose-6P => glyceraldehyde-3P + pyruvate (module M00008, complete in this genome)
1) beta-D-Glucose 6-phosphate <=> D-Glucono-1,5-lactone 6-phosphate. Reaction R02736 (EY04_13860, EY04_23370), as in step 1 of module M00004.
2) D-Glucono-1,5-lactone 6-phosphate <=> 6-Phospho-D-gluconate. Reaction R02035 (EY04_23365, EY04_13110), as in step 2 of module M00004.
3) 6-Phospho-D-gluconate <=> 2-Dehydro-3-deoxy-6-phospho-D-gluconate. 6-Phospho-D-gluconate <=> 2-Dehydro-3-deoxy-6-phospho-D-gluconate + H2O (R02036, EC 4.2.1.12). Catalysed by phosphogluconate dehydratase: EY04_23430.
4) 2-Dehydro-3-deoxy-6-phospho-D-gluconate <=> D-Glyceraldehyde 3-phosphate + Pyruvate (R05605, EC 4.1.2.14). Catalysed by 2-dehydro-3-deoxyphosphogluconate aldolase / (4S)-4-hydroxy-2-oxoglutarate aldolase: EY04_23360.

## Assimilatory sulfate reduction, sulfate => H2S (module M00176, complete in this genome)
1) Sulfate <=> Adenylyl sulfate. ATP + Sulfate <=> Diphosphate + Adenylyl sulfate (R00529, EC 2.7.7.4). Catalysed by bifunctional enzyme CysN/CysC: EY04_04080; sulfate adenylyltransferase subunit 2: EY04_04075.
2) Adenylyl sulfate <=> 3'-Phosphoadenylyl sulfate. ATP + Adenylyl sulfate <=> ADP + 3'-Phosphoadenylyl sulfate (R00509, EC 2.7.1.25). Catalysed by adenylylsulfate kinase: EY04_00225, EY04_01965; bifunctional enzyme CysN/CysC: EY04_04080.
3) 3'-Phosphoadenylyl sulfate <=> Sulfite. Thioredoxin + 3'-Phosphoadenylyl sulfate <=> Thioredoxin disulfide + Sulfite + Adenosine 3',5'-bisphosphate (R02021, EC 1.8.4.8). Catalysed by phosphoadenosine phosphosulfate reductase: EY04_08895.
4) Sulfite <=> Hydrogen sulfide. Hydrogen sulfide + 3 NADP+ + 3 H2O <=> Sulfite + 3 NADPH + 3 H+ (R00858, EC 1.8.1.2). Catalysed by sulfite reductase (NADPH) flavoprotein alpha-component: EY04_03675, EY04_10740; sulfite reductase (NADPH) hemoprotein beta-component: EY04_13480, EY04_18880; anaerobic sulfite reductase subunit B: EY04_14760.

## Catechol ortho-cleavage, catechol => 3-oxoadipate (module M00568, complete in this genome)
1) Catechol <=> cis,cis-Muconate. Catechol + Oxygen <=> cis,cis-Muconate (R00817, EC 1.13.11.1). Catalysed by catechol 1,2-dioxygenase: EY04_20420.
2) cis,cis-Muconate <=> (S)-5-Oxo-2,5-dihydrofuran-2-acetate (R06989, EC 5.5.1.1). Catalysed by muconate cycloisomerase: EY04_20430.
3) (S)-5-Oxo-2,5-dihydrofuran-2-acetate <=> 2-Oxo-2,3-dihydrofuran-5-acetate (R06990, EC 5.3.3.4). Catalysed by muconolactone D-isomerase: EY04_20425.
4) 2-Oxo-2,3-dihydrofuran-5-acetate <=> 3-Oxoadipate. 2-Oxo-2,3-dihydrofuran-5-acetate + H2O <=> 3-Oxoadipate (R02991, EC 3.1.1.24). Catalysed by 3-oxoadipate enol-lactonase: EY04_06075, EY04_07170.

## Assimilatory nitrate reduction, nitrate => ammonia (module M00531, complete in this genome)
1) Nitrate <=> Nitrite. Nitrite + Acceptor + H2O <=> Nitrate + Reduced acceptor (R00798, EC 1.7.99.-). Catalysed by nitrate reductase / nitrite oxidoreductase, alpha subunit: narZ (EY04_17660); nitrate reductase / nitrite oxidoreductase, beta subunit: narH (EY04_17655); assimilatory nitrate reductase catalytic subunit: EY04_09005; nitrate reductase gamma subunit: EY04_17645.
2) Nitrite <=> Ammonia. Ammonia + 3 NAD+ + 2 H2O <=> Nitrite + 3 NADH + 3 H+ (R00787, EC 1.7.1.15, 1.7.1.4). Catalysed by nitrite reductase (NADH) large subunit: EY04_15660; nitrite reductase (NADH) small subunit: EY04_15655; nitrite reductase [NAD(P)H] small subunit: EY04_09010; nitrite reductase [NAD(P)H] large subunit: EY04_09015. Alternatively: Ammonia + 3 NADP+ + 2 H2O <=> Nitrite + 3 NADPH + 3 H+ (R00789, EC 1.7.1.4). Catalysed by nitrite reductase [NAD(P)H] small subunit: EY04_09010; nitrite reductase [NAD(P)H] large subunit: EY04_09015.

## Anthranilate degradation, anthranilate => catechol (module M00637, complete in this genome)
1) Anthranilate <=> Catechol. Anthranilate + Oxygen + NADH + H+ <=> Catechol + Ammonia + CO2 + NAD+ (R00823, EC 1.14.12.1). Catalysed by anthranilate 1,2-dioxygenase (deaminating, decarboxylating) large subunit: EY04_03165; anthranilate 1,2-dioxygenase (deaminating, decarboxylating) small subunit: EY04_03160; anthranilate 1,2-dioxygenase reductase component: antC (EY04_03155). Alternatively: Anthranilate + Oxygen + NADPH + H+ <=> Catechol + Ammonia + CO2 + NADP+ (R00825, EC 1.14.12.1). Catalysed by anthranilate 1,2-dioxygenase (deaminating, decarboxylating) large subunit: EY04_03165; anthranilate 1,2-dioxygenase (deaminating, decarboxylating) small subunit: EY04_03160; anthranilate 1,2-dioxygenase reductase component: antC.

## Reductive pentose phosphate cycle (Calvin cycle) (module M00165, partly present)
1) CO2 + D-Ribulose 1,5-bisphosphate <=> 3-Phospho-D-glycerate. Reaction R00024. No gene is listed for this step.
2) 3-Phospho-D-glycerate <=> 3-Phospho-D-glyceroyl phosphate. ATP + 3-Phospho-D-glycerate <=> ADP + 3-Phospho-D-glyceroyl phosphate (R01512, EC 2.7.2.3). Catalysed by phosphoglycerate kinase: EY04_31705.
3) 3-Phospho-D-glyceroyl phosphate <=> D-Glyceraldehyde 3-phosphate. D-Glyceraldehyde 3-phosphate + Orthophosphate + NAD+ <=> 3-Phospho-D-glyceroyl phosphate + NADH + H+ (R01061, EC 1.2.1.12). Catalysed by glyceraldehyde 3-phosphate dehydrogenase (phosphorylating): EY04_09420, gapA (EY04_23435).
4) D-Glyceraldehyde 3-phosphate <=> Glycerone phosphate (R01015, EC 5.3.1.1). Catalysed by triosephosphate isomerase (TIM): EY04_03545.
5) D-Glyceraldehyde 3-phosphate + Glycerone phosphate <=> D-Fructose 1,6-bisphosphate. D-Fructose 1,6-bisphosphate <=> Glycerone phosphate + D-Glyceraldehyde 3-phosphate (R01068, EC 4.1.2.13). Catalysed by fructose-bisphosphate aldolase, class II: EY04_31720.
6) D-Fructose 1,6-bisphosphate <=> D-Fructose 6-phosphate. D-Fructose 1,6-bisphosphate + H2O <=> D-Fructose 6-phosphate + Orthophosphate (R00762, EC 3.1.3.11). Catalysed by fructose-1,6-bisphosphatase I: EY04_01325.
7) D-Fructose 6-phosphate + D-Glyceraldehyde 3-phosphate <=> D-Erythrose 4-phosphate + D-Xylulose 5-phosphate. Reaction R01067 (EY04_31695), as in step 8 of module M00004.
8) D-Erythrose 4-phosphate + Glycerone phosphate <=> Sedoheptulose 1,7-bisphosphate. Sedoheptulose 1,7-bisphosphate <=> Glycerone phosphate + D-Erythrose 4-phosphate (R01829, EC 4.1.2.13). Catalysed by fructose-bisphosphate aldolase, class II: EY04_31720.
9) From the product of step 7: D-Erythrose 4-phosphate + D-Fructose 6-phosphate <=> Sedoheptulose 7-phosphate + D-Glyceraldehyde 3-phosphate. Reaction R08575 (EY04_09515), as in step 7 of module M00004.
10) From the product of step 8: Sedoheptulose 1,7-bisphosphate <=> Sedoheptulose 7-phosphate. Reaction R01845. No gene is listed for this step.
11) Sedoheptulose 7-phosphate + D-Glyceraldehyde 3-phosphate <=> D-Ribose 5-phosphate + D-Xylulose 5-phosphate. Reaction R01641 (EY04_31695), as in step 6 of module M00004.
12) D-Ribose 5-phosphate <=> D-Ribulose 5-phosphate. Reaction R01056 (EY04_31135, EY04_18710), as in step 5 of module M00004.
13) From the product of step 11: D-Xylulose 5-phosphate <=> D-Ribulose 5-phosphate. Reaction R01529 (EY04_32420), as in step 4 of module M00004.
14) D-Ribulose 5-phosphate <=> D-Ribulose 1,5-bisphosphate. Reaction R01523. No gene is listed for this step.

## Reductive citrate cycle (Arnon-Buchanan cycle) (module M00173, partly present)
1) Acetyl-CoA <=> Pyruvate. Reaction R01196 or R10866. No gene is listed for this step.
2) Pyruvate <=> Phosphoenolpyruvate. ATP + Pyruvate + H2O <=> AMP + Phosphoenolpyruvate + Orthophosphate (R00199, EC 2.7.9.2). Catalysed by pyruvate, water dikinase: EY04_08960.
3) Phosphoenolpyruvate <=> Oxaloacetate. Orthophosphate + Oxaloacetate <=> H2O + Phosphoenolpyruvate + CO2 (R00345, EC 4.1.1.31). Catalysed by phosphoenolpyruvate carboxylase: EY04_05070.
- Alternative to steps 2-3: Pyruvate <=> Oxaloacetate. ATP + Pyruvate + HCO3- <=> ADP + Orthophosphate + Oxaloacetate (R00344, EC 6.4.1.1). Catalysed by pyruvate carboxylase subunit A: EY04_29890; pyruvate carboxylase subunit B: EY04_29895.
4) Oxaloacetate <=> (S)-Malate. Reaction R00342. No gene is listed for this step.
5) (S)-Malate <=> Fumarate. Reaction R01082 (EY04_24475, aspA, EY04_21960), as in step 7 of module M00982.
6) Fumarate <=> Succinate. Reaction R02164 (sdhA, sdhB, EY04_08135, EY04_08140), as in step 6 of module M00982.
7) Succinate <=> Succinyl-CoA. ATP + Succinate + CoA <=> ADP + Orthophosphate + Succinyl-CoA (R00405, EC 6.2.1.5). Catalysed by succinyl-CoA synthetase alpha subunit: EY04_08175; succinyl-CoA synthetase beta subunit: sucC (EY04_08170).
8) Succinyl-CoA <=> 2-Oxoglutarate. Reaction R01197. No gene is listed for this step.
9) 2-Oxoglutarate <=> Isocitrate. Isocitrate + NADP+ <=> 2-Oxoglutarate + CO2 + NADPH + H+ (R00267, EC 1.1.1.42). Catalysed by isocitrate dehydrogenase: EY04_19470, EY04_19480.
10) Isocitrate <=> cis-Aconitate. Isocitrate <=> cis-Aconitate + H2O (R01900, EC 4.2.1.3). Catalysed by aconitate hydratase 2 / 2-methylisocitrate dehydratase: EY04_12080; aconitate hydratase A / 2-methylisocitrate dehydratase: EY04_09290.
11) cis-Aconitate <=> Citrate. Citrate <=> cis-Aconitate + H2O (R01325, EC 4.2.1.3). Catalysed by aconitate hydratase 2 / 2-methylisocitrate dehydratase: EY04_12080; aconitate hydratase A / 2-methylisocitrate dehydratase: EY04_09290.
12) Citrate <=> (3S)-Citryl-CoA. Reaction R01322. No gene is listed for this step.
13) (3S)-Citryl-CoA <=> Oxaloacetate + Acetyl-CoA. Reaction R00354. No gene is listed for this step.

## Phenylacetate degradation, phenylaxetate => acetyl-CoA/succinyl-CoA (module M00878, partly present)
1) Phenylacetic acid <=> Phenylacetyl-CoA. ATP + Phenylacetic acid + CoA <=> AMP + Diphosphate + Phenylacetyl-CoA (R02539, EC 6.2.1.30). Catalysed by phenylacetate-CoA ligase: EY04_13920.
2) Phenylacetyl-CoA <=> 2-(1,2-Epoxy-1,2-dihydrophenyl)acetyl-CoA. Phenylacetyl-CoA + Oxygen + NADPH + H+ <=> 2-(1,2-Epoxy-1,2-dihydrophenyl)acetyl-CoA + H2O + NADP+ (R09838, EC 1.14.13.149). Catalysed by ring-1,2-phenylacetyl-CoA epoxidase subunit PaaA: EY04_13915; ring-1,2-phenylacetyl-CoA epoxidase subunit PaaB: paaB (EY04_13910); ring-1,2-phenylacetyl-CoA epoxidase subunit PaaC: EY04_13905; ring-1,2-phenylacetyl-CoA epoxidase subunit PaaD: EY04_13900; ring-1,2-phenylacetyl-CoA epoxidase subunit PaaE: EY04_13895, EY04_25445.
3) 2-(1,2-Epoxy-1,2-dihydrophenyl)acetyl-CoA <=> 2-Oxepin-2(3H)-ylideneacetyl-CoA (R09837, EC 5.3.3.18). Catalysed by 2-(1,2-epoxy-1,2-dihydrophenyl)acetyl-CoA isomerase: EY04_13940.
4) 2-Oxepin-2(3H)-ylideneacetyl-CoA <=> 3-Oxo-5,6-dehydrosuberyl-CoA semialdehyde. 2-Oxepin-2(3H)-ylideneacetyl-CoA + H2O <=> 3-Oxo-5,6-dehydrosuberyl-CoA semialdehyde (R09836, EC 3.3.2.12). Catalysed by oxepin-CoA hydrolase / 3-oxo-5,6-dehydrosuberyl-CoA semialdehyde dehydrogenase: EY04_13875.
5) 3-Oxo-5,6-dehydrosuberyl-CoA semialdehyde <=> 3-Oxo-5,6-dehydrosuberyl-CoA. 3-Oxo-5,6-dehydrosuberyl-CoA semialdehyde + NADP+ + H2O <=> 3-Oxo-5,6-dehydrosuberyl-CoA + NADPH + H+ (R09820, EC 1.2.1.91). Catalysed by oxepin-CoA hydrolase / 3-oxo-5,6-dehydrosuberyl-CoA semialdehyde dehydrogenase: EY04_13875.
6) 3-Oxo-5,6-dehydrosuberyl-CoA <=> 5-Carboxy-2-pentenoyl-CoA. 3-Oxo-5,6-dehydrosuberyl-CoA + CoA <=> 5-Carboxy-2-pentenoyl-CoA + Acetyl-CoA (R09839, EC 2.3.1.223). Catalysed by 2-(1,2-epoxy-1,2-dihydrophenyl)acetyl-CoA isomerase: EY04_13940.
7) 5-Carboxy-2-pentenoyl-CoA <=> (3S)-3-Hydroxyadipyl-CoA. 5-Carboxy-2-pentenoyl-CoA + H2O <=> (3S)-3-Hydroxyadipyl-CoA (R06942, EC 4.2.1.17). Catalysed by enoyl-CoA hydratase: EY04_13945, EY04_14335; 3-hydroxyacyl-CoA dehydrogenase / enoyl-CoA hydratase / 3-hydroxybutyryl-CoA epimerase: EY04_08805; 3-hydroxyacyl-CoA dehydrogenase / enoyl-CoA hydratase / 3-hydroxybutyryl-CoA epimerase / enoyl-CoA isomerase: fadB.
8) (3S)-3-Hydroxyadipyl-CoA <=> 3-Oxoadipyl-CoA. (3S)-3-Hydroxyadipyl-CoA + NAD+ <=> 3-Oxoadipyl-CoA + NADH + H+ (R06941, EC 1.1.1.157, 1.1.1.35). Catalysed by 3-hydroxybutyryl-CoA dehydrogenase: EY04_10075, EY04_13935; 3-hydroxyacyl-CoA dehydrogenase / enoyl-CoA hydratase / 3-hydroxybutyryl-CoA epimerase: EY04_08805; 3-hydroxyacyl-CoA dehydrogenase / enoyl-CoA hydratase / 3-hydroxybutyryl-CoA epimerase / enoyl-CoA isomerase: fadB.
9) 3-Oxoadipyl-CoA <=> Succinyl-CoA. Succinyl-CoA + Acetyl-CoA <=> CoA + 3-Oxoadipyl-CoA (R00829, EC 2.3.1.16, 2.3.1.174). Catalysed by acetyl-CoA acyltransferase: fadA, EY04_21970; 3-oxoadipyl-CoA thiolase: EY04_06050, EY04_13925.

## Lysine degradation, bacteria, L-lysine => D-lysine => succinate (module M00960, partly present)
1) L-Lysine <=> D-Lysine (R00460, EC 5.1.1.10). Catalysed by amino-acid racemase: EY04_13445.
2) D-Lysine <=> 6-Amino-2-oxohexanoate. Reaction R13034. No gene is listed for this step.
3) 6-Amino-2-oxohexanoate => Delta1-Piperideine-2-carboxylate. 6-Amino-2-oxohexanoate <=> Delta1-Piperideine-2-carboxylate + H2O (R04175). Non-enzymatic.
4) Delta1-Piperideine-2-carboxylate <=> L-Pipecolate. L-Pipecolate + NADP+ <=> Delta1-Piperideine-2-carboxylate + NADPH + H+ (R02203, EC 1.5.1.1, 1.5.1.21). Catalysed by delta1-piperideine-2-carboxylate reductase: EY04_06365, EY04_13730; 1-piperideine-2-carboxylate/1-pyrroline-2-carboxylate reductase [NAD(P)H]: EY04_18125.
5) L-Pipecolate <=> (S)-2,3,4,5-Tetrahydropyridine-2-carboxylate. (S)-2,3,4,5-Tetrahydropyridine-2-carboxylate <=> L-Pipecolate (R08414). Catalysed by L-pipecolate oxidase: EY04_02325.
6) (S)-2,3,4,5-Tetrahydropyridine-2-carboxylate => L-2-Aminoadipate 6-semialdehyde. Reaction R02317. No gene is listed for this step.
7) L-2-Aminoadipate 6-semialdehyde <=> L-2-Aminoadipate (R13037). Catalysed by L-aminoadipate-semialdehyde dehydrogenase: EY04_02320.
8) L-2-Aminoadipate <=> 2-Oxoadipate. L-2-Aminoadipate + 2-Oxoglutarate <=> 2-Oxoadipate + L-Glutamate (R01939, EC 2.6.1.39). Catalysed by 2-aminoadipate transaminase: EY04_25395.
9) 2-Oxoadipate <=> (R)-2-Hydroxyglutarate. 2-Oxoadipate + Oxygen <=> (R)-2-Hydroxyglutarate + CO2 (R13011, EC 1.13.11.93). Catalysed by 2-oxoadipate dioxygenase/decarboxylase: EY04_10245.
10) (R)-2-Hydroxyglutarate <=> 2-Oxoglutarate (R13036, EC 1.1.-.-). Catalysed by (R)-2-hydroxyglutarate dehydrogenase: EY04_15610.
11) 2-Oxoglutarate <=> Succinate. Reaction R12216. No gene is listed for this step.

## Formaldehyde assimilation, serine pathway (module M00346, partly present)
1) Glycine <=> L-Serine. 5,10-Methylenetetrahydrofolate + Glycine + H2O <=> Tetrahydrofolate + L-Serine (R00945, EC 2.1.2.1). Catalysed by glycine hydroxymethyltransferase: glyA (EY04_25500), glyA (EY04_27160), glyA (EY04_31965).
2) L-Serine <=> Hydroxypyruvate. Reaction R00588. No gene is listed for this step.
3) Hydroxypyruvate <=> D-Glycerate. D-Glycerate + NAD+ <=> Hydroxypyruvate + NADH + H+ (R01388, EC 1.1.1.29, 1.1.1.81). Catalysed by glycerate dehydrogenase: EY04_25945; glyoxylate/hydroxypyruvate/2-ketogluconate reductase: EY04_04370; glyoxylate/hydroxypyruvate reductase: EY04_15850, EY04_21000.
4) D-Glycerate <=> 2-Phospho-D-glycerate. D-Glycerate + ATP <=> 2-Phospho-D-glycerate + ADP (R08572, EC 2.7.1.165). Catalysed by glycerate 2-kinase: EY04_16770; glycerate 2-kinase: EY04_07995.
5) 2-Phospho-D-glycerate <=> Phosphoenolpyruvate. 2-Phospho-D-glycerate <=> Phosphoenolpyruvate + H2O (R00658, EC 4.2.1.11). Catalysed by enolase 1/2/3: eno (EY04_05315).
6) Phosphoenolpyruvate <=> Oxaloacetate. Reaction R00345 (EY04_05070), as in step 3 of module M00173.
7) Oxaloacetate <=> (S)-Malate. Reaction R00342. No gene is listed for this step.
8) (S)-Malate <=> L-Malyl-CoA. Reaction R01256. No gene is listed for this step.
